One subsystem of Lactobacillus rhamnosus strain Lrh6 (Tjmoutinho/Lactobacillus), a genome-scale metabolic model of Lacticaseibacillus rhamnosus: 9 reactions and 10 genes.
The model file names no subsystems; reactions are grouped by the subsystem or pathway that their identifiers have in BiGG, VMH, KEGG or MetaCyc, so a group may be only a fragment of its pathway.

1. ATP:(R)-mevalonate 5-phosphotransferase, EC 2.7.1.36
   ATP + Mevalonic acid ⇌ ADP + H+ + 5-phosphomevalonate  (cytosol)
   Genes: 47715_._153_._peg_._1180

2. ATP:(R)-5-phosphomevalonate phosphotransferase, EC 2.7.4.2
   ATP + H+ + 5-phosphomevalonate ⇌ ADP + 5-diphosphomevalonate  (cytosol)
   Genes: 47715_._153_._peg_._1826

3. ATP:(R)-5-diphosphomevalonate carboxy-lyase (adding ATP; isopentenyl-diphosphate-forming), EC 4.1.1.33
   ATP + 5-diphosphomevalonate → ADP + Phosphate + CO2 + Isopentenyldiphosphate  (cytosol)
   Genes: 47715_._153_._peg_._1181

4. trans,trans-Farnesyl-diphosphate:isopentenyl-diphosphate farnesyltranstransferase, EC 2.5.1.29
   Isopentenyldiphosphate + Farnesyldiphosphate → PPi + H+ + Geranylgeranyl diphosphate  (cytosol)
   Genes: (47715_._153_._peg_._1430 or 47715_._153_._peg_._1591) or 47715_._153_._peg_._1592

5. Isopentenyl-diphosphate delta3-delta2-isomerase, EC 5.3.3.2
   Isopentenyldiphosphate ⇌ DMAPP  (cytosol)
   Genes: 47715_._153_._peg_._1182

6. Dimethylallyl-diphosphate:isopentenyl-diphosphate, EC 2.5.1.1
   Isopentenyldiphosphate + DMAPP → PPi + H+ + Geranyldiphosphate  (cytosol)
   Genes: 47715_._153_._peg_._724

7. Geranyl-diphosphate:isopentenyl-diphosphate geranyltrans-transferase, EC 2.5.1.10
   Isopentenyldiphosphate + Geranyldiphosphate → PPi + H+ + Farnesyldiphosphate  (cytosol)
   Genes: 47715_._153_._peg_._724 or 47715_._153_._peg_._724

8. Undecaprenyl diphosphate synthase, EC 2.5.1.31
   8 Isopentenyldiphosphate + Farnesyldiphosphate ⇌ 8 PPi + 8 H+ + Bactoprenyl diphosphate  (cytosol)
   Genes: 47715_._153_._peg_._931

9. (R)-Mevalonate:NAD+ oxidoreductase (CoA-acetylating), EC 1.1.1.88
   2 NAD + CoA + Mevalonic acid ⇌ 2 NADH + 2 H+ + HMG-CoA  (cytosol)
   Genes: 47715_._153_._peg_._2411

Genes: 47715_._153_._peg_._1430, 47715_._153_._peg_._1591, 47715_._153_._peg_._1592, 47715_._153_._peg_._1182, 47715_._153_._peg_._1181, 47715_._153_._peg_._1180, 47715_._153_._peg_._2411, 47715_._153_._peg_._724, 47715_._153_._peg_._1826, 47715_._153_._peg_._931

Subsystem: Terpenoid backbone biosynthesis